Flagellar assembly - Campylobacter jejuni subsp. jejuni 81-176
KEGG pathway cjj02040
Organism: Campylobacter jejuni subsp. jejuni 81-176 (Prokaryotes > Bacteria > Campylobacterota > Campylobacter)
Derived from the reference map by orthology, which does not show that the pathway is active here.
Class: Cellular Processes > Cell motility

[Genes]
* fliE (CJJ81176_0551): flagellar hook-basal body complex protein FliE [K02408]
* fliF (CJJ81176_0340): flagellar M-ring protein FliF [K02409]
* fliG (CJJ81176_0341): flagellar motor switch protein FliG [K02410]
* CJJ81176_0342: flagellar assembly protein FliH, putative [K02411]
* fliI (CJJ81176_0226): flagellum-specific ATP synthase FliI [K02412; EC 7.4.2.8]
* CJJ81176_0079: hypothetical protein [K02414]
* fliL (CJJ81176_1407): flagellar protein FliL [K02415]
* fliM (CJJ81176_0098): flagellar motor switch protein FliM [K02416]
* fliY (CJJ81176_0097): flagellar motor switch protein [K02417]
* fliN (CJJ81176_0375): flagellar switch protein FliN [K02417]
* fliP (CJJ81176_0837): flagellar biosynthetic protein FliP [K02419]
* fliQ (CJJ81176_1671): flagellar biosynthetic protein FliQ [K02420]
* fliR (CJJ81176_1194): flagellar biosynthetic protein FliR [K02421]
* flhA (CJJ81176_0890): flagellar biosynthesis protein FlhA [K02400]
* flhB (CJJ81176_0357): flagellar biosynthetic protein FlhB [K02401]
* CJJ81176_0790: flagellar basal-body P-ring formation protein FlgA, putative [K02386]
* flgB (CJJ81176_0553): flagellar basal-body rod protein FlgB [K02387]
* flgC (CJJ81176_0552): flagellar basal-body rod protein FlgC [K02388]
* flgD (CJJ81176_0080): flagellar hook assembly protein [K02389]
* flgE (CJJ81176_0025): flagellar hook protein FlgE [K02390]
* flgE-1 (CJJ81176_0081): flagellar hook protein [K02390]
* CJJ81176_0720: flagellar basal-body rod protein [K02391]
* flgG (CJJ81176_0721): flagellar basal-body rod protein FlgG [K02392]
* flgH (CJJ81176_0710): flagellar L-ring protein FlgH [K02393]
* flgI (CJJ81176_1455): flagellar P-ring protein FlgI [K02394]
* CJJ81176_1456: conserved hypothetical protein [K02395]
* CJJ81176_1459: flagellar hook-associated protein FlgK, putative [K02396]
* CJJ81176_0894: flagellin family protein [K02397]
* CJJ81176_1045: lipoprotein, putative [K09860]
* CJJ81176_1044: hypothetical protein [K24346]
* CJJ81176_1339: flagellin B [K02406]
* CJJ81176_1338: flagellin B [K02406]
* flaC (CJJ81176_0743): flagellin subunit protein FlaC [K02406]
* fliD (CJJ81176_0573): flagellar hook-associated protein FliD [K02407]
* fliS (CJJ81176_0574): flagellar protein FliS [K02422]
* CJJ81176_0359: chemotaxis protein MotA, putative [K02556]
* CJJ81176_0358: chemotaxis protein MotB, putative [K02557]
* CJJ81176_0627: chemotaxis protein MotB, putative [K02557]
* rpoD (CJJ81176_1019): RNA polymerase sigma factor RpoD [K03086]
* rpoN (CJJ81176_0696): RNA polymerase sigma-54 factor [K03092]
* fliA (CJJ81176_0099): RNA polymerase sigma factor, sigma-F [K02405]
